tetrahydrofolate biosynthesis in an organism or community that the file does not name
Subsystem of GCA_000156175.1 (dienerlab/2026_strain_course), a genome-scale metabolic model of an organism or community that the file does not name. It holds 10 reactions and 3 genes.

- ATP + L-Glutamate + 10-Formyltetrahydrofolate => Phosphate + H+ + ADP + 10-Formyl-THF-L-glutamate in the cytosol. 10-Formyltetrahydrofolate:L-glutamate ligase (ADP-forming) (EC 6.3.2.12), encoded by GG692710_1_204. MetaNetX MNXR107108.
- ABEE + 6-hydroxymethyl dihydropterin => H2O + Dihydropteroate in the cytosol. 2-amino-4-hydroxy-6-hydroxymethyl-7,8-dihydropteridine:4-aminobenzoate 2-amino-4-hydroxydihydropteridine-6-methenyltransferase (EC 2.5.1.15), no gene assigned. MetaNetX MNXR107926.
- ATP + L-Glutamate + Dihydropteroate => Phosphate + H+ + ADP + Dihydrofolate in the cytosol. 7,8-dihydropteroate:L-glutamate ligase (ADP-forming) (EC 6.3.2.12), encoded by GG692710_1_204. MetaNetX MNXR97403.
- NAD + Tetrahydrofolate <=> H+ + NADH + Dihydrofolate in the cytosol. 5,6,7,8-Tetrahydrofolate:NAD+ oxidoreductase (EC 1.5.1.3), encoded by GG692710_1_1016 or GG692710_1_452. KEGG R00936; MetaNetX MNXR97402.
- NADP + Tetrahydrofolate <=> H+ + NADPH + Dihydrofolate in the cytosol. 5,6,7,8-Tetrahydrofolate:NADP+ oxidoreductase (EC 1.5.1.3), encoded by GG692710_1_1016 or GG692710_1_452. KEGG R00939; MetaNetX MNXR97401.
- NAD + Dihydrofolate <=> H+ + NADH + Folate in the cytosol. Dihydrofolate:NAD+ oxidoreductase (EC 1.5.1.3), encoded by GG692710_1_1016 or GG692710_1_452. KEGG R02235; MetaNetX MNXR97399.
- H+ + NADPH + Folate => NADP + Dihydrofolate in the cytosol. Dihydrofolate:NADP+ oxidoreductase (EC 1.5.1.3), encoded by GG692710_1_1016 or GG692710_1_452. KEGG R02236; MetaNetX MNXR97400.
- 2 H+ + 2 NADPH + Folate => 2 NADP + Tetrahydrofolate in the cytosol. 5,6,7,8-tetrahydrofolate:NADP+ oxidoreductase (EC 1.5.1.3), encoded by GG692710_1_1016 or GG692710_1_452. KEGG R00940; MetaNetX MNXR104810.
- 2 H+ + 2 NADH + Folate => 2 NAD + Tetrahydrofolate in the cytosol. 5,6,7,8-Tetrahydrofolate:NAD+ oxidoreductase (EC 1.5.1.3), encoded by GG692710_1_1016 or GG692710_1_452. KEGG R00937; MetaNetX MNXR104809.
- ABEE + 2-Amino-4-hydroxy-6-hydroxymethyl-7-8-dihydropteridinediphosphate => PPi + H+ + Dihydropteroate in the cytosol. 2-amino-4-hydroxy-6-hydroxymethyl-7,8-dihydropteridine-diphosphate:4-aminobenzoate 2-amino-4-hydroxydihydropteridine-6-methenyltransferase (EC 2.5.1.15), no gene assigned. MetaNetX MNXR97439.

Genes: GG692710_1_1016, GG692710_1_452, GG692710_1_204